Novobiocin biosynthesis in Halothiobacillus neapolitanus (strain ATCC 23641 / c2)
Subsystem of Path2Models BMID000000140826, a genome-scale metabolic model of Halothiobacillus neapolitanus (strain ATCC 23641 / c2). It holds 2 reactions and 5 genes.
The model assigns no subsystems; reactions are grouped by the KEGG pathway of their KEGG reaction, so a group may be only a fragment of its pathway. Arrows are two-way because the pipeline did not curate directions.

1. L-tyrosine:2-oxoglutarate aminotransferase (MNXR32524_i), EC 2.6.1.1, 2.6.1.5, 2.6.1.57, 2.6.1.9
   2-oxoglutarate + L-tyrosine zwitterion <-> 3-(4-hydroxyphenyl)pyruvate + L-glutamate  (intracellular)
   Genes: Hneap_0353 or Hneap_0768 or Hneap_1335
   KEGG R00734

2. Prephenate:NAD+ oxidoreductase(decarboxylating) (MNXR4402_i), EC 1.3.1.12, 1.3.1.43, 1.3.1.52
   prephenate + NAD(+) <-> NADH(2-) + CO(2) + 3-(4-hydroxyphenyl)pyruvate  (intracellular)
   Genes: Hneap_1334 or MetaCyc_GIVV_1378_MONOMER
   KEGG R01728

Genes: Hneap_0353, Hneap_0768, Hneap_1335, Hneap_1334, MetaCyc_GIVV_1378_MONOMER